A KEGG organism pathway
Organism: Persicobacter psychrovividus (Prokaryotes > Bacteria > Bacteroidota > Persicobacter) (part 2 of 2)
Projected from a reference pathway through KEGG orthologs, so not all of it need apply to this organism.

Further reactions:
L-Arogenate <=> L-Phenylalanine. L-Arogenate <=> L-Phenylalanine + H2O + CO2 (R00691, EC 4.2.1.51). Catalysed by chorismate mutase / prephenate dehydratase: pheA.
L-Glutamate + L-Cysteine => gamma-L-Glutamyl-L-cysteine. ATP + L-Glutamate + L-Cysteine <=> ADP + Orthophosphate + gamma-L-Glutamyl-L-cysteine (R00894, EC 6.3.2.2). Catalysed by glutamate---cysteine ligase: gshAB (PEPS_25490).
L-Histidine => Hercynine. L-Histidine + 3 S-Adenosyl-L-methionine + H+ <=> Hercynine + 3 S-Adenosyl-L-homocysteine (R01169, EC 2.1.1.44). Catalysed by L-histidine Nalpha-methyltransferase: PEPS_39350.
trans,trans-Farnesyl diphosphate <=> di-trans,poly-cis-Undecaprenyl diphosphate. trans,trans-Farnesyl diphosphate + 8 Isopentenyl diphosphate <=> di-trans,poly-cis-Undecaprenyl diphosphate + 8 Diphosphate (R06447, EC 2.5.1.31). Catalysed by undecaprenyl diphosphate synthase: uppS (PEPS_03020).
trans,trans-Farnesyl diphosphate <=> all-trans-Octaprenyl diphosphate. trans,trans-Farnesyl diphosphate + 5 Isopentenyl diphosphate <=> all-trans-Octaprenyl diphosphate + 5 Diphosphate (R09248, EC 2.5.1.90). Catalysed by octaprenyl-diphosphate synthase: PEPS_17070.
S-Farnesyl protein <=> Protein C-terminal S-farnesyl-L-cysteine. S-Farnesyl protein + H2O <=> Protein C-terminal S-farnesyl-L-cysteine + Peptide (R09845, EC 3.4.24.84). Catalysed by STE24 endopeptidase: PEPS_16670.
Acyl-carrier protein + Malonyl-CoA <=> Malonyl-[acyl-carrier protein]. Malonyl-CoA + Acyl-carrier protein <=> CoA + Malonyl-[acyl-carrier protein] (R01626, EC 2.3.1.39). Catalysed by [acyl-carrier-protein] S-malonyltransferase: fabD (PEPS_07860).
Acetyl-CoA <=> Malonyl-CoA. ATP + Acetyl-CoA + HCO3- <=> ADP + Orthophosphate + Malonyl-CoA (R00742, EC 6.4.1.2). Catalysed by acetyl-CoA carboxylase, biotin carboxylase subunit: accC (PEPS_08670); acetyl-CoA carboxylase carboxyl transferase subunit alpha: accA (PEPS_17210); acetyl-CoA carboxylase carboxyl transferase subunit beta: accD (PEPS_24730); acetyl-CoA carboxylase biotin carboxyl carrier protein: accB (PEPS_08660).
Acetate <=> Acetyl-CoA. ATP + Acetate + CoA <=> AMP + Diphosphate + Acetyl-CoA (R00235, EC 6.2.1.1). Catalysed by acetyl-CoA synthetase: acsA (PEPS_39880).
Propanoyl-CoA + Acetyl-CoA <=> 2-Methylacetoacetyl-CoA. Propanoyl-CoA + Acetyl-CoA <=> CoA + 2-Methylacetoacetyl-CoA (R00927, EC 2.3.1.16). Catalysed by acetyl-CoA acyltransferase: PEPS_00560.
cis-beta-D-Glucosyl-2-hydroxycinnamate <=> cis-2-Hydroxycinnamate. cis-beta-D-Glucosyl-2-hydroxycinnamate + H2O <=> cis-2-Hydroxycinnamate + D-Glucose (R04998, EC 3.2.1.21). Catalysed by beta-glucosidase: PEPS_13650, PEPS_29400, xloA_1 (PEPS_30930), PEPS_30980, xloA_2 (PEPS_34590), PEPS_34660, PEPS_35170, PEPS_35440, PEPS_41030, PEPS_41800, PEPS_42160, xloA_3 (PEPS_45210), PEPS_45300, PEPS_45440.
Acetaldehyde <=> Acetate. Acetaldehyde + NADP+ + H2O <=> Acetate + NADPH + H+ (R00711, EC 1.2.1.-). Catalysed by aldehyde dehydrogenase: aldA_1 (PEPS_41580).
Malonyl-CoA <=> Dodecanoyl-[acyl-carrier protein]. Malonyl-CoA + Acetyl-CoA <=> Dodecanoyl-[acyl-carrier protein] (R11671). Catalysed by 3-oxoacyl-[acyl-carrier protein] reductase: PEPS_23790, PEPS_32180, PEPS_32280, PEPS_44220; enoyl-[acyl-carrier protein] reductase I: PEPS_03800; [acyl-carrier-protein] S-malonyltransferase: fabD.
L-Aspartate <=> Oxaloacetate. L-Aspartate + 2-Oxoglutarate <=> Oxaloacetate + L-Glutamate (R00355, EC 2.6.1.1). Catalysed by aspartate aminotransferase: aspC1.
Oxaloacetate <=> Phosphoenolpyruvate. ATP + Oxaloacetate <=> ADP + Phosphoenolpyruvate + CO2 (R00341, EC 4.1.1.49). Catalysed by phosphoenolpyruvate carboxykinase (ATP): pckA1 (PEPS_17860).
Pyruvate <=> Phosphoenolpyruvate. ATP + Pyruvate <=> ADP + Phosphoenolpyruvate (R00200, EC 2.7.1.40). Catalysed by pyruvate kinase: PEPS_04880, pykA (PEPS_09180).
Pyruvate <=> Acetyl-CoA. Pyruvate + CoA + NAD+ <=> Acetyl-CoA + CO2 + NADH + H+ (R00209, EC 1.2.1.104). Catalysed by pyruvate dehydrogenase E1 component subunit alpha: pdhA (PEPS_02180); pyruvate dehydrogenase E1 component subunit beta: pdhB (PEPS_04420); dihydrolipoyl dehydrogenase: lpdA1, lpdA2; pyruvate dehydrogenase E2 component (dihydrolipoyllysine-residue acetyltransferase): pdhC (PEPS_15250).
Pyruvate <=> Acetyl-CoA. 2 Reduced ferredoxin + Acetyl-CoA + CO2 + 2 H+ <=> 2 Oxidized ferredoxin + Pyruvate + CoA (R01196, EC 1.2.7.1). Catalysed by pyruvate-ferredoxin/flavodoxin oxidoreductase: PEPS_28900.
Sinapyl alcohol <=> Syringyl lignin (R03919, EC 1.11.1.21). Catalysed by catalase-peroxidase: PEPS_28770.
L-Tyrosine <=> 3-(4-Hydroxyphenyl)pyruvate. L-Tyrosine + 2-Oxoglutarate <=> 3-(4-Hydroxyphenyl)pyruvate + L-Glutamate (R00734, EC 2.6.1.1, 2.6.1.9). Catalysed by aspartate aminotransferase: aspC1; histidinol-phosphate aminotransferase: hisC.
Coniferyl alcohol <=> Guaiacyl lignin (R02596, EC 1.11.1.21). Catalysed by catalase-peroxidase: PEPS_28770.
4-Coumaryl alcohol <=> p-Hydroxyphenyl lignin (R04007, EC 1.11.1.21). Catalysed by catalase-peroxidase: PEPS_28770.
all-trans-Neurosporene <=> beta-Zeacarotene (R04801, EC 5.5.1.19). Catalysed by lycopene beta-cyclase: PEPS_27950.
Dimethylallyl diphosphate <=> tRNA containing 6-isopentenyladenosine. Dimethylallyl diphosphate + tRNA adenine <=> Diphosphate + tRNA containing 6-isopentenyladenosine (R01122, EC 2.5.1.75). Catalysed by tRNA dimethylallyltransferase: miaA2_1 (PEPS_15960), miaA1 (PEPS_18670), miaA2_2 (PEPS_26160).
Dimethylallyl diphosphate <=> 1-Hydroxy-2-methyl-2-butenyl 4-diphosphate. Dimethylallyl diphosphate + 2 Oxidized ferredoxin + H2O <=> 1-Hydroxy-2-methyl-2-butenyl 4-diphosphate + 2 Reduced ferredoxin + 2 H+ (R08210, EC 1.17.7.4). Catalysed by 4-hydroxy-3-methylbut-2-en-1-yl diphosphate reductase: ispH_1, ispH_2.
L-Valine <=> 3-Methyl-2-oxobutanoic acid. L-Valine + H2O + NAD+ <=> 3-Methyl-2-oxobutanoic acid + Ammonia + NADH + H+ (R01434, EC 1.4.1.9). Catalysed by leucine dehydrogenase: vdh (PEPS_24550).
L-Isoleucine <=> (S)-3-Methyl-2-oxopentanoic acid. L-Isoleucine + NAD+ + H2O <=> (S)-3-Methyl-2-oxopentanoic acid + Ammonia + NADH + H+ (R02196, EC 1.4.1.9). Catalysed by leucine dehydrogenase: vdh.
2-Oxoglutarate <=> Succinyl-CoA. 2-Oxoglutarate + CoA + NAD+ <=> Succinyl-CoA + CO2 + NADH + H+ (R08549, EC 1.2.1.105). Catalysed by 2-oxoglutarate dehydrogenase E1 component: sucA (PEPS_01210); dihydrolipoyl dehydrogenase: lpdA1, lpdA2; 2-oxoglutarate dehydrogenase E2 component (dihydrolipoamide succinyltransferase): sucB (PEPS_01200), bfmBB (PEPS_22540).
L-Glutamate <=> 2-Oxoglutarate. 2 L-Glutamate + NADP+ <=> L-Glutamine + 2-Oxoglutarate + NADPH + H+ (R00114, EC 1.4.1.13). Catalysed by glutamate synthase (NADPH) large chain: PEPS_40820; glutamate synthase (NADPH) small chain: gltD (PEPS_40830).
L-Glutamate <=> L-Glutamyl 5-phosphate. ATP + L-Glutamate <=> ADP + L-Glutamyl 5-phosphate (R00239, EC 2.7.2.11). Catalysed by glutamate 5-kinase: proB (PEPS_29080).
N-Acetyl-L-glutamate <=> N-Acetyl-L-glutamate 5-phosphate. ATP + N-Acetyl-L-glutamate <=> ADP + N-Acetyl-L-glutamate 5-phosphate (R02649, EC 2.7.2.8). Catalysed by acetylglutamate kinase: argB (PEPS_38470).
Uroporphyrinogen I <=> Coproporphyrinogen I. Uroporphyrinogen I <=> Coproporphyrinogen I + 4 CO2 (R04972, EC 4.1.1.37). Catalysed by uroporphyrinogen decarboxylase: hemE.
Protoporphyrin <=> Magnesium protoporphyrin. ATP + Protoporphyrin + Magnesium cation + H2O <=> ADP + Orthophosphate + Magnesium protoporphyrin + 2 H+ (R03877, EC 6.6.1.1). Catalysed by magnesium chelatase subunit I: PEPS_09580.
Heme <=> Heme O. Heme + H2O + trans,trans-Farnesyl diphosphate <=> Heme O + Diphosphate (R07411, EC 2.5.1.141). Catalysed by heme o synthase: ctaB (PEPS_20760).
Heme O <=> Heme A. Heme O + H2O + 2 Acceptor <=> Heme A + 2 Reduced acceptor (R07412, EC 1.17.99.9). Catalysed by heme a synthase: ctaA (PEPS_17100).
3-Phospho-D-glycerate <=> 3-Phospho-D-glyceroyl phosphate. ATP + 3-Phospho-D-glycerate <=> ADP + 3-Phospho-D-glyceroyl phosphate (R01512, EC 2.7.2.3). Catalysed by phosphoglycerate kinase: pgk (PEPS_10510).
3-Phospho-D-glycerate <=> 3-Phosphonooxypyruvate. 3-Phospho-D-glycerate + NAD+ <=> 3-Phosphonooxypyruvate + NADH + H+ (R01513, EC 1.1.1.95). Catalysed by D-3-phosphoglycerate dehydrogenase / 2-oxoglutarate reductase: PEPS_08580, PEPS_15450.
L-Serine <=> Pyruvate. L-Serine <=> Pyruvate + Ammonia (R00220, EC 4.3.1.17). Catalysed by L-serine dehydratase: sdaAB (PEPS_15910), sdhA (PEPS_24460).
O-Phospho-L-serine <=> 3-Phosphonooxypyruvate. O-Phospho-L-serine + 2-Oxoglutarate <=> 3-Phosphonooxypyruvate + L-Glutamate (R04173, EC 2.6.1.52). Catalysed by phosphoserine aminotransferase: serC (PEPS_15550).
L-Serine <=> L-Cysteine. L-Serine + Hydrogen sulfide <=> L-Cysteine + H2O (R00891, EC 4.2.1.22). Catalysed by cystathionine beta-synthase: cysB (PEPS_39700).
L-Serine <=> L-Cystathionine. L-Serine + L-Homocysteine <=> L-Cystathionine + H2O (R01290, EC 4.2.1.22). Catalysed by cystathionine beta-synthase: cysB.
L-Cystathionine <=> L-Homocysteine. L-Cystathionine + H2O <=> L-Homocysteine + Ammonia + Pyruvate (R01286, EC 4.4.1.13). Catalysed by cysteine-S-conjugate beta-lyase: PEPS_26840; cysteine-S-conjugate beta-lyase: patB (PEPS_38090).
L-Homocysteine <=> L-Methionine. 5-Methyltetrahydrofolate + L-Homocysteine <=> Tetrahydrofolate + L-Methionine (R00946, EC 2.1.1.13). Catalysed by 5-methyltetrahydrofolate--homocysteine methyltransferase: PEPS_21630.
2-(2'-Methylthio)ethylmalic acid <=> 3-(2'-Methylthio)ethylmalic acid (R08620, EC 4.2.1.170). Catalysed by 3-isopropylmalate/(R)-2-methylmalate dehydratase large subunit: leuC.
2-Oxo-5-methylthiopentanoic acid <=> Homomethionine. 2-Oxo-5-methylthiopentanoic acid + L-Amino acid <=> Homomethionine + 2-Oxo acid (R08622, EC 2.6.1.-). Catalysed by branched-chain amino acid aminotransferase: ilvK, PEPS_15920.
D-Glycerate <=> 2-Phospho-D-glycerate. D-Glycerate + ATP <=> 2-Phospho-D-glycerate + ADP (R08572, EC 2.7.1.165). Catalysed by glycerate 2-kinase: garK (PEPS_13900).
2-Phospho-D-glycerate <=> Phosphoenolpyruvate. 2-Phospho-D-glycerate <=> Phosphoenolpyruvate + H2O (R00658, EC 4.2.1.11). Catalysed by enolase 1/2/3: eno_1 (PEPS_23290), eno_2 (PEPS_37940).
2-Phospho-D-glycerate <=> 3-Phospho-D-glycerate (R01518, EC 5.4.2.12). Catalysed by 2,3-bisphosphoglycerate-independent phosphoglycerate mutase: gpmI (PEPS_01650).
Ammonia <=> L-Glutamine. L-Glutamine + H2O <=> L-Glutamate + Ammonia (R00256, EC 6.3.5.5). Catalysed by carbamoyl-phosphate synthase large subunit: carB; carbamoyl-phosphate synthase small subunit: carA.
L-Proline <=> (S)-1-Pyrroline-5-carboxylate. L-Proline + NAD+ <=> (S)-1-Pyrroline-5-carboxylate + NADH + H+ (R01248, EC 1.5.1.2). Catalysed by pyrroline-5-carboxylate reductase: proC (PEPS_20060).
L-Proline <=> (S)-1-Pyrroline-5-carboxylate. L-Proline + NADP+ <=> (S)-1-Pyrroline-5-carboxylate + NADPH + H+ (R01251, EC 1.5.1.2). Catalysed by pyrroline-5-carboxylate reductase: proC.
L-Proline <=> (S)-1-Pyrroline-5-carboxylate. L-Proline + Quinone <=> (S)-1-Pyrroline-5-carboxylate + Hydroquinone (R01253, EC 1.5.5.2). Catalysed by proline dehydrogenase: putA (PEPS_19670).
CDP-diacylglycerol <=> Phosphatidylserine. CDP-diacylglycerol + L-Serine <=> CMP + Phosphatidylserine (R01800, EC 2.7.8.8). Catalysed by CDP-diacylglycerol---serine O-phosphatidyltransferase: PEPS_24230.
Phosphatidylserine <=> Phosphatidylethanolamine. Phosphatidylserine <=> Phosphatidylethanolamine + CO2 (R02055, EC 4.1.1.65). Catalysed by phosphatidylserine decarboxylase: psd (PEPS_02050).
Phosphatidate <=> CDP-diacylglycerol. CTP + Phosphatidate <=> Diphosphate + CDP-diacylglycerol (R01799, EC 2.7.7.41). Catalysed by phosphatidate cytidylyltransferase: PEPS_02070.
Phosphatidate <=> 1-Acyl-sn-glycerol 3-phosphate. Phosphatidate + CoA <=> 1-Acyl-sn-glycerol 3-phosphate + Acyl-CoA (R02241, EC 2.3.1.51). Catalysed by 1-acyl-sn-glycerol-3-phosphate acyltransferase: plsC (PEPS_19110).
ADP <=> ATP. ATP + NDP <=> ADP + Nucleoside triphosphate (R00331, EC 2.7.4.6). Catalysed by nucleoside-diphosphate kinase: ndk (PEPS_00520).
L-Ornithine <=> L-Glutamate 5-semialdehyde. L-Ornithine + 2-Oxoglutarate <=> L-Glutamate 5-semialdehyde + L-Glutamate (R00667, EC 2.6.1.13). Catalysed by ornithine--oxo-acid transaminase: rocD (PEPS_05130).
L-Glutamate 5-semialdehyde <=> L-Glutamyl 5-phosphate. L-Glutamate 5-semialdehyde + Orthophosphate + NADP+ <=> L-Glutamyl 5-phosphate + NADPH + H+ (R03313, EC 1.2.1.41). Catalysed by glutamate-5-semialdehyde dehydrogenase: proA (PEPS_29090).
N-Acetyl-L-glutamate 5-semialdehyde <=> N-Acetyl-L-glutamate 5-phosphate. N-Acetyl-L-glutamate 5-semialdehyde + Orthophosphate + NADP+ <=> N-Acetyl-L-glutamate 5-phosphate + NADPH + H+ (R03443, EC 1.2.1.38). Catalysed by N-acetyl-gamma-glutamyl-phosphate reductase: argC (PEPS_38500).
S-Adenosylmethioninamine + Putrescine <=> Spermidine. S-Adenosylmethioninamine + Putrescine <=> 5'-Methylthioadenosine + Spermidine (R01920, EC 2.5.1.16). Catalysed by spermidine synthase: speE2 (PEPS_13080).
sn-Glycerol 3-phosphate <=> Glycerone phosphate. sn-Glycerol 3-phosphate + NAD+ <=> Glycerone phosphate + NADH + H+ (R00842, EC 1.1.1.94). Catalysed by glycerol-3-phosphate dehydrogenase (NAD(P)+): gpsA (PEPS_16640).
sn-Glycerol 3-phosphate <=> Glycerone phosphate. sn-Glycerol 3-phosphate + NADP+ <=> Glycerone phosphate + NADPH + H+ (R00844, EC 1.1.1.94). Catalysed by glycerol-3-phosphate dehydrogenase (NAD(P)+): gpsA.
sn-Glycerol 3-phosphate <=> Glycerone phosphate. sn-Glycerol 3-phosphate + FAD <=> Glycerone phosphate + FADH2 (R00848, EC 1.1.5.3). Catalysed by glycerol-3-phosphate dehydrogenase: PEPS_40010.
D-Ribulose 5-phosphate <=> D-Xylulose 5-phosphate (R01529, EC 5.1.3.1). Catalysed by ribulose-phosphate 3-epimerase: PEPS_16530.
2-Polyprenyl-6-methoxy-1,4-benzoquinone <=> 2-Polyprenyl-3-methyl-6-methoxy-1,4-benzoquinone. 2-Polyprenyl-6-methoxy-1,4-benzoquinone + S-Adenosyl-L-methionine <=> 2-Polyprenyl-3-methyl-6-methoxy-1,4-benzoquinone + S-Adenosyl-L-homocysteine (R08774). Catalysed by demethylmenaquinone methyltransferase / 2-methoxy-6-polyprenyl-1,4-benzoquinol methylase: menG.
D-Fructose 6-phosphate <=> D-Fructose 1,6-bisphosphate. ATP + D-Fructose 6-phosphate <=> ADP + D-Fructose 1,6-bisphosphate (R00756, EC 2.7.1.11). Catalysed by 6-phosphofructokinase 1: pfkA_1 (PEPS_18660), pfkA_2 (PEPS_39890); ATP-dependent phosphofructokinase / diphosphate-dependent phosphofructokinase: pfp (PEPS_15060).
D-Fructose 1,6-bisphosphate <=> Glycerone phosphate + D-Glyceraldehyde 3-phosphate (R01068, EC 4.1.2.13). Catalysed by fructose-bisphosphate aldolase, class II: PEPS_09880, PEPS_35300.
D-Glyceraldehyde 3-phosphate <=> Glycerone phosphate (R01015, EC 5.3.1.1). Catalysed by triosephosphate isomerase (TIM): tpiA (PEPS_25700).
D-Glyceraldehyde 3-phosphate <=> 3-Phospho-D-glyceroyl phosphate. D-Glyceraldehyde 3-phosphate + Orthophosphate + NAD+ <=> 3-Phospho-D-glyceroyl phosphate + NADH + H+ (R01061, EC 1.2.1.12). Catalysed by glyceraldehyde 3-phosphate dehydrogenase (phosphorylating): PEPS_08330.
D-Glyceraldehyde 3-phosphate + D-Fructose 6-phosphate <=> D-Erythrose 4-phosphate + D-Xylulose 5-phosphate. D-Fructose 6-phosphate + D-Glyceraldehyde 3-phosphate <=> D-Erythrose 4-phosphate + D-Xylulose 5-phosphate (R01067, EC 2.2.1.1). Catalysed by transketolase: PEPS_13110.
D-Glyceraldehyde 3-phosphate + Sedoheptulose 7-phosphate <=> D-Xylulose 5-phosphate + D-Ribose 5-phosphate. Sedoheptulose 7-phosphate + D-Glyceraldehyde 3-phosphate <=> D-Ribose 5-phosphate + D-Xylulose 5-phosphate (R01641, EC 2.2.1.1). Catalysed by transketolase: PEPS_13110.
D-Ribose 5-phosphate <=> 5-Phospho-alpha-D-ribose 1-diphosphate. ATP + D-Ribose 5-phosphate <=> AMP + 5-Phospho-alpha-D-ribose 1-diphosphate (R01049, EC 2.7.6.1). Catalysed by ribose-phosphate pyrophosphokinase: prsA (PEPS_12060).
D-Ribose 5-phosphate <=> D-Ribulose 5-phosphate (R01056, EC 5.3.1.6). Catalysed by ribose 5-phosphate isomerase B: rpiB (PEPS_25960).
D-Glyceraldehyde 3-phosphate + Sedoheptulose 7-phosphate <=> D-Erythrose 4-phosphate + D-Fructose 6-phosphate. Sedoheptulose 7-phosphate + D-Glyceraldehyde 3-phosphate <=> D-Erythrose 4-phosphate + D-Fructose 6-phosphate (R08575, EC 2.2.1.2). Catalysed by transaldolase: tal_1 (PEPS_20110), tal_2 (PEPS_40560).
D-Fructose 6-phosphate <=> D-Fructose 1,6-bisphosphate. D-Fructose 1,6-bisphosphate + H2O <=> D-Fructose 6-phosphate + Orthophosphate (R00762, EC 3.1.3.11). Catalysed by fructose-1,6-bisphosphatase I: fbp (PEPS_20480).
D-Fructose 6-phosphate <=> D-Fructose 1,6-bisphosphate. Diphosphate + D-Fructose 6-phosphate <=> Orthophosphate + D-Fructose 1,6-bisphosphate (R00764, EC 2.7.1.90). Catalysed by ATP-dependent phosphofructokinase / diphosphate-dependent phosphofructokinase: pfp.
2-Oxoadipate <=> Glutaryl-CoA. 2-Oxoadipate + CoA + NAD+ <=> Glutaryl-CoA + CO2 + NADH + H+ (R01933, EC 1.2.1.-). Catalysed by dihydrolipoyl dehydrogenase: lpdA1, lpdA2; 2-oxoglutarate dehydrogenase E2 component (dihydrolipoamide succinyltransferase): sucB, bfmBB.
Indole <=> L-Tryptophan. L-Serine + Indole <=> L-Tryptophan + H2O (R00674, EC 4.2.1.20). Catalysed by tryptophan synthase alpha chain: trpA; tryptophan synthase beta chain: trpB.
S-Adenosyl-L-methionine <=> S-Adenosylmethioninamine. S-Adenosyl-L-methionine + H+ <=> S-Adenosylmethioninamine + CO2 (R00178, EC 4.1.1.50). Catalysed by S-adenosylmethionine decarboxylase: speH (PEPS_40670).
L-Arginine <=> L-Citrulline. L-Arginine + H2O <=> L-Citrulline + Ammonia (R00552, EC 3.5.3.6). Catalysed by arginine deiminase: arcA (PEPS_04020).
L-Arginine <=> Agmatine. L-Arginine <=> Agmatine + CO2 (R00566, EC 4.1.1.19). Catalysed by arginine decarboxylase: speA (PEPS_40730).
Agmatine <=> Putrescine. Agmatine + H2O <=> Putrescine + Urea (R01157, EC 3.5.3.11). Catalysed by agmatinase: speB (PEPS_40680).
Agmatine <=> N1-[(S)-3-amino-3-carboxypropyl]agmatine. N1-[(S)-3-amino-3-carboxypropyl]agmatine + NADP+ + H2O <=> Agmatine + L-Aspartate 4-semialdehyde + NADPH + H+ (R13291, EC 1.5.1.55). Catalysed by carboxyaminopropylagmatine dehydrogenase: PEPS_17110.
Prephenate <=> 3-(4-Hydroxyphenyl)pyruvate. Prephenate + NAD+ <=> 3-(4-Hydroxyphenyl)pyruvate + CO2 + NADH + H+ (R01728, EC 1.3.1.12). Catalysed by prephenate dehydrogenase: tyrA (PEPS_20180).
Isocitrate <=> Oxalosuccinate. Isocitrate + NADP+ <=> Oxalosuccinate + NADPH + H+ (R01899, EC 1.1.1.42). Catalysed by isocitrate dehydrogenase: icd (PEPS_01020), leuB_1 (PEPS_02410).
Oxalosuccinate <=> 2-Oxoglutarate. Oxalosuccinate <=> 2-Oxoglutarate + CO2 (R00268, EC 1.1.1.42). Catalysed by isocitrate dehydrogenase: icd, leuB_1.
(S)-Malate <=> Fumarate. (S)-Malate <=> Fumarate + H2O (R01082, EC 4.2.1.2). Catalysed by fumarate hydratase, class I: PEPS_32010.
D-Glucose 1-phosphate <=> alpha-D-Glucose 6-phosphate (R00959, EC 5.4.2.2). Catalysed by phosphoglucomutase: PEPS_08700.
alpha-D-Glucose 6-phosphate <=> beta-D-Glucose 6-phosphate (R02739, EC 5.3.1.9). Catalysed by glucose-6-phosphate isomerase: pgi (PEPS_15850); glucose-6-phosphate isomerase, archaeal: PEPS_28400, PEPS_28430.
D-Glucono-1,5-lactone 6-phosphate <=> 6-Phospho-D-gluconate. D-Glucono-1,5-lactone 6-phosphate + H2O <=> 6-Phospho-D-gluconate (R02035, EC 3.1.1.31). Catalysed by 6-phosphogluconolactonase: PEPS_05360, PEPS_46090.
alpha-D-Glucose 6-phosphate <=> beta-D-Fructose 6-phosphate (R02740, EC 5.3.1.9). Catalysed by glucose-6-phosphate isomerase: pgi; glucose-6-phosphate isomerase, archaeal: PEPS_28400, PEPS_28430.
alpha-D-Glucose 6-phosphate <=> D-Fructose 6-phosphate (R13199, EC 5.3.1.9). Catalysed by glucose-6-phosphate isomerase: pgi; glucose-6-phosphate isomerase, archaeal: PEPS_28400, PEPS_28430.
D-Glucose 1-phosphate <=> D-Glucose 6-phosphate (R08639, EC 5.4.2.2). Catalysed by phosphoglucomutase: PEPS_08700.
D-Glucose 6-phosphate <=> D-Glucose. ATP + D-Glucose <=> ADP + D-Glucose 6-phosphate (R00299, EC 2.7.1.2). Catalysed by glucokinase: glcK (PEPS_09940), glkA2 (PEPS_28420), PEPS_30800, PEPS_34820, PEPS_35130, PEPS_39660.
D-Glucose 6-phosphate <=> D-Fructose 6-phosphate (R00771, EC 5.3.1.9). Catalysed by glucose-6-phosphate isomerase: pgi; glucose-6-phosphate isomerase, archaeal: PEPS_28400, PEPS_28430.
1D-myo-Inositol 3-phosphate <=> myo-Inositol. 1D-myo-Inositol 3-phosphate + H2O <=> myo-Inositol + Orthophosphate (R01187, EC 3.1.3.25). Catalysed by myo-inositol-1(or 4)-monophosphatase: PEPS_00350.
Starch <=> D-Glucose 1-phosphate. Starch + Orthophosphate <=> Amylose + D-Glucose 1-phosphate (R02111, EC 2.4.1.1). Catalysed by glycogen phosphorylase: PEPS_26250; 4-alpha-glucanotransferase: PEPS_22580; pullulanase: PEPS_24900.
Starch <=> Maltose + Dextrin. Starch <=> Dextrin + Maltose (R02112, EC 3.2.1.1). Catalysed by alpha-amylase: PEPS_31870.
Maltodextrin <=> Maltose. Maltodextrin + H2O <=> Maltose (R11262, EC 3.2.1.1). Catalysed by alpha-amylase: PEPS_31870.
alpha,alpha-Trehalose <=> D-Glucose. alpha,alpha-Trehalose + H2O <=> 2 D-Glucose (R00010, EC 3.2.1.28). Catalysed by alpha,alpha-trehalase: PEPS_12930.
L-Homoserine <=> O-Succinyl-L-homoserine. Succinyl-CoA + L-Homoserine <=> CoA + O-Succinyl-L-homoserine (R01777, EC 2.3.1.46). Catalysed by homoserine O-acetyltransferase/O-succinyltransferase: metX (PEPS_01960).
Succinate <=> Succinyl-CoA. ATP + Succinate + CoA <=> ADP + Orthophosphate + Succinyl-CoA (R00405, EC 6.2.1.5). Catalysed by succinyl-CoA synthetase alpha subunit: sucD (PEPS_22230); succinyl-CoA synthetase beta subunit: sucC (PEPS_08360).
Succinate <=> Fumarate. Quinone + Succinate <=> Hydroquinone + Fumarate (R02164, EC 1.3.5.1). Catalysed by succinate dehydrogenase flavoprotein subunit: PEPS_07900; succinate dehydrogenase iron-sulfur subunit: sdhB (PEPS_07910); succinate dehydrogenase cytochrome b subunit: sdhC (PEPS_07890).
L-Threonine <=> Glycine. L-Threonine <=> Glycine + Acetaldehyde (R00751, EC 4.1.2.48). Catalysed by threonine aldolase: ltaE (PEPS_07090).
Links Echinenone and 3'-Hydroxyechinenone. Echinenone + 2 Reduced ferredoxin + H+ + Oxygen <=> 3'-Hydroxyechinenone + 2 Oxidized ferredoxin + H2O (R07561, EC 1.14.15.24). Catalysed by beta-carotene 3-hydroxylase: crtZ.
Links 3'-Hydroxyechinenone and Adonixanthin. 3'-Hydroxyechinenone + 2 Reduced ferredoxin + H+ + Oxygen <=> Adonixanthin + 2 Oxidized ferredoxin + H2O (R07569, EC 1.14.15.24). Catalysed by beta-carotene 3-hydroxylase: crtZ.
Echinenone <=> 3-Hydroxyechinenone. Echinenone + 2 Reduced ferredoxin + H+ + Oxygen <=> 3-Hydroxyechinenone + 2 Oxidized ferredoxin + H2O (R07562, EC 1.14.15.24). Catalysed by beta-carotene 3-hydroxylase: crtZ.
3-Hydroxyechinenone <=> Adonixanthin. 3-Hydroxyechinenone + 2 Reduced ferredoxin + H+ + Oxygen <=> Adonixanthin + 2 Oxidized ferredoxin + H2O (R07570, EC 1.14.15.24). Catalysed by beta-carotene 3-hydroxylase: crtZ.
Penicillin <=> 6-Aminopenicillanate. Penicillin + H2O <=> Carboxylate + 6-Aminopenicillanate (R02170, EC 3.5.1.11). Catalysed by penicillin G amidase: PEPS_07790.
Fe-coproporphyrin III <=> Coproporphyrin III. Fe-coproporphyrin III + 2 H+ <=> Coproporphyrin III + Fe2+ (R11329, EC 4.99.1.9). Catalysed by protoporphyrin/coproporphyrin ferrochelatase: hemH.
Aminofructose 6-phosphate <=> Iminoerythrose 4-phosphate. Aminofructose 6-phosphate + D-Ribose 5-phosphate <=> Iminoerythrose 4-phosphate + Sedoheptulose 7-phosphate (R06590, EC 2.2.1.1). Catalysed by transketolase: PEPS_13110.
4,4'-Diaponeurosporene <=> 4,4'-Diaponeurosporenic acid. 4,4'-Diaponeurosporene + 3 Reduced acceptor + 3 Oxygen <=> 4,4'-Diaponeurosporenic acid + 3 Acceptor + 4 H2O (R07654). Catalysed by diapolycopene oxygenase: PEPS_03600.
4,4'-Diapolycopene <=> 4,4'-Diapolycopenedial. 4,4'-Diapolycopene + 4 Reduced acceptor + 4 Oxygen <=> 4,4'-Diapolycopenedial + 4 Acceptor + 6 H2O (R09671, EC 1.14.99.44). Catalysed by diapolycopene oxygenase: PEPS_03600.
4,4'-Diapolycopenedial <=> 4,4'-Diapolycopene-4,4'-dioate. 4,4'-Diapolycopenedial + 2 H2O + 2 Acceptor <=> 4,4'-Diapolycopene-4,4'-dioate + 2 Reduced acceptor (R11914, EC 1.2.99.10). Catalysed by 4,4'-diapolycopenoate synthase / 4,4'-diaponeurosporenal dehydrogenase: aldH (PEPS_04960).
AMP <=> ADP. ATP + AMP <=> 2 ADP (R00127, EC 2.7.4.3). Catalysed by adenylate kinase: adk (PEPS_02660).
IMP <=> 1-(5'-Phosphoribosyl)-5-formamido-4-imidazolecarboxamide. IMP + H2O <=> 1-(5'-Phosphoribosyl)-5-formamido-4-imidazolecarboxamide (R01127, EC 3.5.4.10). Catalysed by phosphoribosylaminoimidazolecarboxamide formyltransferase / IMP cyclohydrolase: purH (PEPS_20340).
IMP <=> Xanthosine 5'-phosphate. IMP + NAD+ + H2O <=> Xanthosine 5'-phosphate + NADH + H+ (R01130, EC 1.1.1.205). Catalysed by IMP dehydrogenase: PEPS_05990, guaB (PEPS_23150).
Xanthosine 5'-phosphate <=> Xanthine. Xanthosine 5'-phosphate + Diphosphate <=> Xanthine + 5-Phospho-alpha-D-ribose 1-diphosphate (R02142, EC 2.4.2.8). Catalysed by hypoxanthine phosphoribosyltransferase: PEPS_02670.
Xanthosine 5'-phosphate <=> Xanthosine. Xanthosine 5'-phosphate + H2O <=> Xanthosine + Orthophosphate (R02719, EC 3.1.3.5). Catalysed by 5'-nucleotidase: PEPS_22340; 5'/3'-nucleotidase: surE (PEPS_11840).
Xanthosine <=> Xanthine. Xanthosine + Orthophosphate <=> Xanthine + alpha-D-Ribose 1-phosphate (R02297, EC 2.4.2.1). Catalysed by purine-nucleoside phosphorylase: deoD (PEPS_16180).
L-Asparagine <=> L-Aspartate. L-Asparagine + H2O <=> L-Aspartate + Ammonia (R00485, EC 3.5.1.1). Catalysed by L-asparaginase: ansA (PEPS_19160).
Sulfate <=> Adenylyl sulfate. ATP + Sulfate <=> Diphosphate + Adenylyl sulfate (R00529, EC 2.7.7.4). Catalysed by sulfate adenylyltransferase subunit 1: cysN (PEPS_22800); sulfate adenylyltransferase subunit 2: cysD_2 (PEPS_22810).
L-Asparagine <=> L-Aspartate. ATP + L-Aspartate + L-Glutamine + H2O <=> AMP + Diphosphate + L-Asparagine + L-Glutamate (R00578, EC 6.3.5.4). Catalysed by asparagine synthase (glutamine-hydrolysing): asnB (PEPS_11580), PEPS_25900.
N-Acetylornithine <=> L-Ornithine. N-Acetylornithine + H2O <=> Acetate + L-Ornithine (R00669, EC 3.5.1.16). Catalysed by acetylornithine deacetylase: PEPS_38460.
Ethanol <=> Acetaldehyde. Ethanol + NAD+ <=> Acetaldehyde + NADH + H+ (R00754, EC 1.1.1.1). Catalysed by acetaldehyde dehydrogenase / alcohol dehydrogenase: adhE (PEPS_14670); alcohol dehydrogenase: PEPS_26130.
5-Phosphoribosylamine <=> 5-Phospho-alpha-D-ribose 1-diphosphate. 5-Phosphoribosylamine + Diphosphate + L-Glutamate <=> L-Glutamine + 5-Phospho-alpha-D-ribose 1-diphosphate + H2O (R01072, EC 2.4.2.14). Catalysed by amidophosphoribosyltransferase: purF (PEPS_16130).
L-Leucine <=> 4-Methyl-2-oxopentanoate. L-Leucine + H2O + NAD+ <=> 4-Methyl-2-oxopentanoate + Ammonia + NADH + H+ (R01088, EC 1.4.1.9). Catalysed by leucine dehydrogenase: vdh.
L-Leucine <=> 4-Methyl-2-oxopentanoate. L-Leucine + 2-Oxoglutarate <=> 4-Methyl-2-oxopentanoate + L-Glutamate (R01090, EC 2.6.1.42). Catalysed by branched-chain amino acid aminotransferase: ilvK, PEPS_15920.
alpha-D-Glucose <=> beta-D-Glucose (R01602, EC 5.1.3.3). Catalysed by aldose 1-epimerase: galM_1 (PEPS_30960), galM_2 (PEPS_31660), galM_3 (PEPS_33510).
beta-D-Glucose <=> beta-D-Glucose 6-phosphate. ATP + beta-D-Glucose <=> ADP + beta-D-Glucose 6-phosphate (R01600, EC 2.7.1.2). Catalysed by glucokinase: glcK, glkA2, PEPS_30800, PEPS_34820, PEPS_35130, PEPS_39660.
alpha-D-Glucose <=> alpha-D-Glucose 6-phosphate. ATP + alpha-D-Glucose <=> ADP + alpha-D-Glucose 6-phosphate (R01786, EC 2.7.1.2). Catalysed by glucokinase: glcK, glkA2, PEPS_30800, PEPS_34820, PEPS_35130, PEPS_39660.
N-Acetylornithine <=> N-Acetyl-L-glutamate 5-semialdehyde. N-Acetylornithine + 2-Oxoglutarate <=> N-Acetyl-L-glutamate 5-semialdehyde + L-Glutamate (R02283, EC 2.6.1.11). Catalysed by acetylornithine/N-succinyldiaminopimelate aminotransferase: argD_1 (PEPS_09200), argD_2 (PEPS_38490).
Bilirubin beta-diglucuronide <=> D-Urobilinogen. Bilirubin beta-diglucuronide + 2 H2O + 3 Reduced acceptor <=> D-Urobilinogen + 2 D-Glucuronate + 3 Acceptor (R04979, EC 3.2.1.31). Catalysed by beta-glucuronidase: PEPS_34610.
Prunasin <=> Mandelonitrile. Prunasin + H2O <=> Mandelonitrile + D-Glucose (R02558, EC 3.2.1.21). Catalysed by beta-glucosidase: PEPS_13650, PEPS_29400, xloA_1, PEPS_30980, xloA_2, PEPS_34660, PEPS_35170, PEPS_35440, PEPS_41030, PEPS_41800, PEPS_42160, xloA_3, PEPS_45300, PEPS_45440.
(R,R)-Butane-2,3-diol <=> (R)-Acetoin. (R,R)-Butane-2,3-diol + NAD+ <=> (R)-Acetoin + NADH + H+ (R02946, EC 1.1.1.4). Catalysed by (R,R)-butanediol dehydrogenase / meso-butanediol dehydrogenase / diacetyl reductase: PEPS_46130.
Prunasin <=> Amygdalin. Prunasin + D-Glucose <=> Amygdalin + H2O (R02985, EC 3.2.1.21). Catalysed by beta-glucosidase: PEPS_13650, PEPS_29400, xloA_1, PEPS_30980, xloA_2, PEPS_34660, PEPS_35170, PEPS_35440, PEPS_41030, PEPS_41800, PEPS_42160, xloA_3, PEPS_45300, PEPS_45440.
(S)-3-Hydroxybutanoyl-CoA <=> Crotonoyl-CoA. (S)-3-Hydroxybutanoyl-CoA <=> Crotonoyl-CoA + H2O (R03026, EC 4.2.1.150). Catalysed by short-chain-enoyl-CoA hydratase: crt (PEPS_02420), PEPS_10170.
5-Phosphoribosylamine <=> 5'-Phosphoribosylglycinamide. ATP + 5-Phosphoribosylamine + Glycine <=> ADP + Orthophosphate + 5'-Phosphoribosylglycinamide (R04144, EC 6.3.4.13). Catalysed by phosphoribosylamine---glycine ligase: purD (PEPS_04640).
5'-Phosphoribosylglycinamide <=> 5'-Phosphoribosyl-N-formylglycinamide. 10-Formyltetrahydrofolate + 5'-Phosphoribosylglycinamide <=> Tetrahydrofolate + 5'-Phosphoribosyl-N-formylglycinamide (R04325, EC 2.1.2.2). Catalysed by phosphoribosylglycinamide formyltransferase 1: purN (PEPS_20350).
5'-Phosphoribosyl-N-formylglycinamide <=> 2-(Formamido)-N1-(5'-phosphoribosyl)acetamidine. ATP + 5'-Phosphoribosyl-N-formylglycinamide + L-Glutamine + H2O <=> ADP + Orthophosphate + 2-(Formamido)-N1-(5'-phosphoribosyl)acetamidine + L-Glutamate (R04463, EC 6.3.5.3). Catalysed by phosphoribosylformylglycinamidine synthase: purL (PEPS_14370).
2-(Formamido)-N1-(5'-phosphoribosyl)acetamidine <=> Aminoimidazole ribotide. ATP + 2-(Formamido)-N1-(5'-phosphoribosyl)acetamidine <=> ADP + Orthophosphate + Aminoimidazole ribotide (R04208, EC 6.3.3.1). Catalysed by phosphoribosylformylglycinamidine cyclo-ligase: PEPS_24890.
Aminoimidazole ribotide <=> 5-Carboxyamino-1-(5-phospho-D-ribosyl)imidazole. ATP + Aminoimidazole ribotide + HCO3- <=> ADP + Orthophosphate + 5-Carboxyamino-1-(5-phospho-D-ribosyl)imidazole (R07404, EC 6.3.4.18). Catalysed by 5-(carboxyamino)imidazole ribonucleotide synthase: purK (PEPS_26230).
5-Carboxyamino-1-(5-phospho-D-ribosyl)imidazole <=> 1-(5-Phospho-D-ribosyl)-5-amino-4-imidazolecarboxylate (R07405, EC 5.4.99.18). Catalysed by 5-(carboxyamino)imidazole ribonucleotide mutase: purE (PEPS_26220).
1-(5-Phospho-D-ribosyl)-5-amino-4-imidazolecarboxylate <=> 1-(5'-Phosphoribosyl)-5-amino-4-(N-succinocarboxamide)-imidazole. ATP + 1-(5-Phospho-D-ribosyl)-5-amino-4-imidazolecarboxylate + L-Aspartate <=> ADP + Orthophosphate + 1-(5'-Phosphoribosyl)-5-amino-4-(N-succinocarboxamide)-imidazole (R04591, EC 6.3.2.6). Catalysed by phosphoribosylaminoimidazole-succinocarboxamide synthase: purC (PEPS_20420).
1-(5'-Phosphoribosyl)-5-amino-4-(N-succinocarboxamide)-imidazole <=> 1-(5'-Phosphoribosyl)-5-amino-4-imidazolecarboxamide. 1-(5'-Phosphoribosyl)-5-amino-4-(N-succinocarboxamide)-imidazole <=> Fumarate + 1-(5'-Phosphoribosyl)-5-amino-4-imidazolecarboxamide (R04559, EC 4.3.2.2). Catalysed by adenylosuccinate lyase: PEPS_06670.
1-(5'-Phosphoribosyl)-5-amino-4-imidazolecarboxamide <=> 1-(5'-Phosphoribosyl)-5-formamido-4-imidazolecarboxamide. 10-Formyltetrahydrofolate + 1-(5'-Phosphoribosyl)-5-amino-4-imidazolecarboxamide <=> Tetrahydrofolate + 1-(5'-Phosphoribosyl)-5-formamido-4-imidazolecarboxamide (R04560, EC 2.1.2.3). Catalysed by phosphoribosylaminoimidazolecarboxamide formyltransferase / IMP cyclohydrolase: purH.
2-Octaprenyl-6-methoxy-1,4-benzoquinone <=> 2-Octaprenyl-3-methyl-6-methoxy-1,4-benzoquinone. 2-Octaprenyl-6-methoxy-1,4-benzoquinone + S-Adenosyl-L-methionine <=> 2-Octaprenyl-3-methyl-6-methoxy-1,4-benzoquinone + S-Adenosyl-L-homocysteine (R04990). Catalysed by demethylmenaquinone methyltransferase / 2-methoxy-6-polyprenyl-1,4-benzoquinol methylase: menG.
meso-2,3-Butanediol <=> (S)-Acetoin. meso-2,3-Butanediol + NAD+ <=> (S)-Acetoin + NADH + H+ (R10504, EC 1.1.1.-). Catalysed by (R,R)-butanediol dehydrogenase / meso-butanediol dehydrogenase / diacetyl reductase: PEPS_46130.
Sucrose <=> D-Fructose. Sucrose + H2O <=> D-Fructose + D-Glucose (R00801, EC 3.2.1.20). Catalysed by alpha-glucosidase: PEPS_28650, PEPS_30940, PEPS_38370, PEPS_41660, PEPS_42860, PEPS_43310, PEPS_45930.
UDP-glucose <=> alpha,alpha'-Trehalose 6-phosphate. UDP-glucose + alpha-D-Glucose 6-phosphate <=> UDP + alpha,alpha'-Trehalose 6-phosphate (R02737, EC 2.4.1.15). Catalysed by trehalose 6-phosphate synthase/phosphatase: PEPS_18210.
alpha,alpha'-Trehalose 6-phosphate <=> alpha,alpha-Trehalose. alpha,alpha'-Trehalose 6-phosphate + H2O <=> alpha,alpha-Trehalose + Orthophosphate (R02778, EC 3.1.3.12). Catalysed by trehalose 6-phosphate synthase/phosphatase: PEPS_18210.
Enzyme N6-(dihydrolipoyl)lysine + NAD+ <=> Enzyme N6-(lipoyl)lysine + NADH + H+ (R07618, EC 1.8.1.4). Catalysed by dihydrolipoyl dehydrogenase: lpdA1, lpdA2.

The pathway described above: Biosynthesis of secondary metabolites - Persicobacter psychrovividus
KEGG pathway ppsv01110

Modules complete in this genome:
Lysine biosynthesis, DAP aminotransferase pathway, aspartate => lysine (M00527)
Valine/isoleucine biosynthesis, pyruvate => valine / 2-oxobutanoate => isoleucine (M00019)
Cysteine biosynthesis, serine => cysteine (M00021)
Tryptophan biosynthesis, chorismate => tryptophan (M00023)
Histidine biosynthesis, PRPP => histidine (M00026)
Glyoxylate cycle (M00012)
Threonine biosynthesis, aspartate => homoserine => threonine (M00018)
Leucine biosynthesis, 2-oxoisovalerate => 2-oxoisocaproate (M00432)
dTDP-L-Rha biosynthesis, Glc-1P => dTDP-L-Rha (M00793)
Zeaxanthin biosynthesis, lycopene => beta-carotene => zeaxanthin (M01045)

Related pathways:
Glycolysis / Gluconeogenesis; Citrate cycle (TCA cycle); Pentose phosphate pathway; Ascorbate and aldarate metabolism; Ubiquinone and other terpenoid-quinone biosynthesis; Arginine biosynthesis; Purine metabolism; Alanine, aspartate and glutamate metabolism; Glycine, serine and threonine metabolism; Monobactam biosynthesis; Cysteine and methionine metabolism; Valine, leucine and isoleucine degradation; Valine, leucine and isoleucine biosynthesis; Lysine biosynthesis; Carbapenem biosynthesis; Histidine metabolism; Tryptophan metabolism; Phenylalanine, tyrosine and tryptophan biosynthesis; Novobiocin biosynthesis; Cyanoamino acid metabolism; Starch and sucrose metabolism; Streptomycin biosynthesis; Polyketide sugar unit biosynthesis; Acarbose and validamycin biosynthesis; Glycerophospholipid metabolism; alpha-Linolenic acid metabolism; Glyoxylate and dicarboxylate metabolism; Butanoate metabolism; Riboflavin metabolism; Pantothenate and CoA biosynthesis; Porphyrin metabolism; Terpenoid backbone biosynthesis; Carotenoid biosynthesis; Biosynthesis of various plant secondary metabolites
